AGORA2 Streptococcus agalactiae BSU450: Vitamin B2 metabolism
Organism: Streptococcus agalactiae BSU450
13 reactions and 15 genes.

- D-ribulose 5-phosphate(2-) → 3,4-dihydroxy-2-butanone 4-phosphate + Formate + H+ in the cytosol. 3,4-Dihydroxy-2-butanone-4-phosphate synthase (EC 4.1.99.12), encoded by 1154825.3.513_6.peg.
- 4-(1-D-Ribitylamino)-5-aminouracil + 3,4-dihydroxy-2-butanone 4-phosphate → 6,7-Dimethyl-8-(1-D-ribityl)lumazine + 2 H2O + phosphate in the cytosol. riboflavin synthase (EC 2.5.1.9), encoded by 1154825.3.514_8.peg.
- 2 6,7-Dimethyl-8-(1-D-ribityl)lumazine → 4-(1-D-Ribitylamino)-5-aminouracil + Riboflavin in the cytosol. riboflavin synthase (EC 2.5.1.9), encoded by 1154825.3.512_10.peg.
- ATP + Riboflavin → ADP + FMN + H+ in the cytosol. Riboflavin Kinase (EC 2.7.1.26), encoded by 1154825.3.32_19_17.peg.
- ATP + FMN + H+ → FAD + Diphosphate in the cytosol. FMN Adenylyltransferase (EC 2.7.7.2), encoded by 1154825.3.32_19_17.peg.
- FMN + H+ + NADH → Reduced FMN + NAD+ in the cytosol. FMN reductase (EC 1.5.1.29), encoded by WP_000673642.1 or WP_000766632.1.
- 2,5-Diamino-6-(ribosylamino)-4-(3H)-pyrimidinone 5-phosphate + H2O + H+ → 5-Amino-6-(5-phosphoribosylamino)uracil + Ammonium in the cytosol. diaminohydroxyphosphoribosylaminopryrimidine deaminase (25drapp) (EC 3.5.4.26), encoded by 1154825.3.511_2_5.peg.
- 5-Amino-6-(5-phosphoribosylamino)uracil + H+ + NADPH → 5-Amino-6-(5-phosphoribitylamino)uracil + NADP+ in the cytosol. 5-amino-6-(5-phosphoribosylamino)uracil reductase (EC 1.1.1.193), encoded by 1154825.3.511_2_5.peg.
- 5-Amino-6-(5-phosphoribitylamino)uracil + H2O → 4-(1-D-Ribitylamino)-5-aminouracil + phosphate in the cytosol. pyrimidine phosphatase (EC 3.1.3.-), no gene assigned.
- GTP + 3 H2O → 2,5-Diamino-6-hydroxy-4-(5-phosphoribosylamino)-pyrimidine + Formate + 2 H+ + Diphosphate in the cytosol. GTP cyclohydrolase II (EC 3.5.4.25), encoded by 1154825.3.513_6.peg.
- 2,5-Diamino-6-hydroxy-4-(5-phosphoribosylamino)-pyrimidine + H2O + H+ → 5-Amino-6-(5-phosphoribosylamino)uracil + Ammonium in the cytosol. diaminohydroxyphosphoribosylaminopyrimidine deaminase (EC 3.5.4.26), encoded by SAG0094_RS117860 and SAG0094_RS117860.
- ATP + GTP → AMP + Guanosine 3-diphosphate 5-triphosphate + H+ in the cytosol. GTP diphosphokinase (EC 2.7.6.5), encoded by SAG0094_RS116705 or (QOR44_RS09180 or WP_000061344.1 or SAG0094_RS111325 or SAG0094_RS119730 or WP_000449636.1).
- H2O + NMN → phosphate + N-Ribosylnicotinamide in the cytosol. 5-Nucleotidase (dTMP) (EC 3.1.3.35, 3.1.3.5, 3.1.3.89), encoded by SAG0094_RS111345.